model_PCC7942_SER_SOLARIS (yazid-hoblos/SOLARIS): Alternate Carbon Metabolism
Organism: an organism or community that the file does not name
17 reactions and 17 genes.
The model file names no subsystems; reactions are grouped by the subsystem or pathway that their identifiers have in BiGG, VMH, KEGG or MetaCyc, so a group may be only a fragment of its pathway.

reaction | equation | compartment | EC | gene rule | PMID
UDPglucose 4-epimerase | UDPglucose <=> UDPgalactose | cytosol | 5.1.3.2 | SYNPCC7942_RS01630 | -
Phosphoglucomutase | D-Glucose 1-phosphate <=> D-Glucose 6-phosphate | cytosol | 5.4.2.2, 5.4.2.8, 5.4.2.5 | SYNPCC7942_RS00790 | -
Hydroxypyruvate reductase (NADPH) | H+ + Hydroxypyruvate + NADPH => (R)-Glycerate + NADP+ | cytosol | 1.1.1.79, 1.1.1.81 | SYNPCC7942_RS09420 | -
Glycerol-3-phosphate dehydrogenase (NADP) | Glycerol 3-phosphate + NADP+ <=> Dihydroxyacetone phosphate + H+ + NADPH | cytosol | 1.1.1.94 | SYNPCC7942_RS12805 | -
Aldehyde dehydrogenase (acetaldehyde, NADP) | Acetaldehyde + H2O + NADP+ <=> Acetate + 2 H+ + NADPH | cytosol | 1.2.1.4, 1.2.1.-, 1.2.1.5 | SYNPCC7942_RS02490 | -
Phosphomannomutase | D-Mannose 1-phosphate <=> D-Mannose 6-phosphate | cytosol | 5.4.2.8 | SYNPCC7942_RS06495 | -
Mannose-6-phosphate isomerase | D-Mannose 6-phosphate <=> D-Fructose 6-phosphate | cytosol | 5.3.1.8 | SYNPCC7942_RS08205 | -
Phosphoglycolate phosphatase | 2-Phosphoglycolate + H2O => Glycolate + Phosphate | cytosol | 3.1.3.18 | SYNPCC7942_RS13310 | -
Alcohol dehydrogenase (glycerol) | D-Glyceraldehyde + H+ + NADH <=> Glycerol + NAD+ | cytosol | 1.1.1.72, 1.1.1.21 | SYNPCC7942_RS11615 or SYNPCC7942_RS08430 | -
Arabinose-5-phosphate isomerase | D-Ribulose 5-phosphate <=> D-Arabinose 5-phosphate | cytosol | 5.3.1.13 | SYNPCC7942_RS11645 | -
Alcohol dehydrogenase (methanol) | Methanol + NAD+ => Formaldehyde + H+ + NADH | cytosol | 1.1.1.244 | SYNPCC7942_RS11615 or SYNPCC7942_RS08430 | -
N-acetylmannosamine 6-phosphate epimerase | N-Acetyl-D-mannosamine 6-phosphate <=> N-Acetyl-D-glucosamine 6-phosphate | cytosol | 5.1.3.9 | SYNPCC7942_RS12525 | -
N-acetylglucosamine-6-phosphate deacetylase | N-Acetyl-D-glucosamine 6-phosphate + H2O => Acetate + D-Glucosamine 6-phosphate | cytosol | 3.5.1.25 | SYNPCC7942_RS02250 | -
Glucosamine-6-phosphate deaminase | D-Glucosamine 6-phosphate + H2O => D-Fructose 6-phosphate + Ammonium | cytosol | 3.5.99.6 | SYNPCC7942_RS05655 | -
N-acetylmuramate 6-phosphate hydrolase | N-acetylmuramate 6-phosphate + H2O => N-Acetyl-D-glucosamine 6-phosphate + D-Lactate | cytosol | 4.2.1.126 | SYNPCC7942_RS13120 | -
Sucrose hydrolyzing enzyme | H2O + Sucrose => D-Fructose + D-Glucose | cytosol | 3.2.1.26, 3.2.1.10, 2.4.1.9, 2.4.1.10, 3.2.1.48, 3.2.1.20, 2.4.1.4 | SYNPCC7942_RS02025 | -
Hexokinase (D-fructose:ATP) | ATP + D-Fructose => ADP + D-Fructose 6-phosphate + H+ | cytosol | 2.7.1.1, 2.7.1.4 | SYNPCC7942_RS00585 | -

Genes: SYNPCC7942_RS01630, SYNPCC7942_RS00790, SYNPCC7942_RS00585, SYNPCC7942_RS09420, SYNPCC7942_RS12805, SYNPCC7942_RS02490, SYNPCC7942_RS06495, SYNPCC7942_RS08205, SYNPCC7942_RS13310, SYNPCC7942_RS05655, SYNPCC7942_RS11615, SYNPCC7942_RS08430, SYNPCC7942_RS11645, SYNPCC7942_RS12525, SYNPCC7942_RS02250, SYNPCC7942_RS13120, SYNPCC7942_RS02025